Biosynthesis of amino acids in Yarrowia lipolytica (part 2 of 2)
Subsystem of v4.1.2 (Halion1/dFBA-Y.lipo), a genome-scale metabolic model of Yarrowia lipolytica. It holds 138 reactions and 97 genes.

68. cystathionine beta-synthase, EC 4.2.1.22
   L-homocysteine + L-serine → H2O + L-cystathionine  (cytoplasm)
   Genes: YALI0E09108g
   Evidence: PMID 10766767
   KEGG R01290
   Note: Reaction included due to orthology and bidirectional BLAST with S. cerevisiae gene, added by getModelFromHomology

69. cystathionine b-lyase, EC 4.4.1.8
   H2O + L-cystathionine → ammonium + L-homocysteine + pyruvate  (cytoplasm)
   Genes: YALI0D00605g
   Evidence: PMID 10922376
   Note: Reaction included due to orthology and bidirectional BLAST with S. cerevisiae gene, added by getModelFromHomology

70. 5-methyltetrahydropteroyltriglutamate-homocysteine S-methyltransferase, EC 2.1.1.14
   5-methyltetrahydropteroyltri-L-glutamic acid + L-homocysteine → L-methionine + tetrahydropteroyltri-L-glutamic acid  (cytoplasm)
   Genes: YALI0E12683g
   Evidence: PMID 3542720
   KEGG R04405
   Note: Reaction included due to orthology and bidirectional BLAST with S. cerevisiae gene, added by getModelFromHomology

71. methionine adenosyltransferase, EC 2.5.1.6
   ATP + H2O + L-methionine → diphosphate + phosphate + S-adenosyl-L-methionine  (cytoplasm)
   Genes: YALI0B14509g
   Evidence: PMID 194884
   KEGG R00177
   Note: Reaction included due to orthology and bidirectional BLAST with S. cerevisiae gene, added by getModelFromHomology

72. methionine synthase, EC 2.1.1.14
   5-methyltetrahydrofolate + L-homocysteine → H+ + L-methionine + THF  (cytoplasm)
   Genes: YALI0E12683g
   Evidence: PMID 16083849
   KEGG R00946
   Note: Reaction included due to orthology and bidirectional BLAST with S. cerevisiae gene, added by getModelFromHomology

73. glycine hydroxymethyltransferase, EC 2.1.2.1
   L-serine + THF ⇌ 5,10-methylenetetrahydrofolate + H2O + L-glycine  (cytoplasm)
   Genes: YALI0D22484g or YALI0E16346g
   Evidence: PMID 8852837
   KEGG R00945

74. pyruvate carboxylase, EC 6.4.1.1
   ATP + bicarbonate + pyruvate → ADP + H+ + oxaloacetate + phosphate  (cytoplasm)
   Genes: YALI0C24101g or YALI0E07271g
   KEGG R00344
   Note: Reaction included due to bidirectional BLAST with S. cerevisiae gene, added by getModelFromHomology

75. cystathionine g-lyase, EC 4.4.1.1
   H2O + L-cystathionine → 2-oxobutanoate + ammonium + L-cysteine  (cytoplasm)
   Genes: YALI0D00605g or YALI0F05874g
   Evidence: PMID 1577698

76. cystathionine gamma-synthase, EC 2.5.1.48
   L-cysteine + O-acetyl-L-homoserine → acetate + H+ + L-cystathionine  (cytoplasm)
   Genes: YALI0D17402g
   Evidence: PMID 10821189
   KEGG R03217
   Note: Reaction included due to orthology and bidirectional BLAST with S. cerevisiae gene, added by getModelFromHomology

77. O-succinylhomoserine lyase (L-cysteine), EC 4.4.1.1
   L-cysteine + O-succinyl-L-homoserine ⇌ H+ + L-cystathionine + succinate  (cytoplasm)
   Genes: YALI0D00605g or YALI0F05874g
   Evidence: PMID 8511969
   KEGG R03260

78. L-serine deaminase, EC 4.3.1.17, 4.3.1.19
   L-serine → ammonium + pyruvate  (cytoplasm)
   Genes: YALI0E10307g
   Evidence: PMID 2194168
   Note: Reaction included due to bidirectional BLAST with S. cerevisiae gene, added by getModelFromHomology

79. histidinol-phosphatase, EC 3.1.3.15
   H2O + L-histidinol phosphate → phosphate + L-histidinol  (cytoplasm)
   Genes: YALI0E05049g
   KEGG R03013
   Note: Identified by MENECO to produce biomass components

80. histidinol dehydrogenase, EC 1.1.1.23, 3.5.4.19, 3.6.1.31
   H2O + 2 NAD + L-histidinol → 3 H+ + L-histidine + 2 NADH  (cytoplasm)
   Genes: YALI0A15950g
   KEGG R01158
   Note: Reaction included due to bidirectional BLAST with S. cerevisiae gene, added by getModelFromHomology

81. transaldolase, EC 2.2.1.2
   glyceraldehyde 3-phosphate + sedoheptulose 7-phosphate ⇌ D-erythrose 4-phosphate + D-fructose 6-phosphate  (cytoplasm)
   Genes: YALI0F15587g
   Evidence: PMID 8300619
   Note: Reaction included due to orthology and bidirectional BLAST with S. cerevisiae gene, added by getModelFromHomology

82. transketolase 2, EC 2.2.1.1
   D-erythrose 4-phosphate + D-xylulose 5-phosphate ⇌ D-fructose 6-phosphate + glyceraldehyde 3-phosphate  (cytoplasm)
   Genes: YALI0E06479g
   Note: Reaction included due to orthology and bidirectional BLAST with S. cerevisiae gene, added by getModelFromHomology

83. phosphofructokinase, EC 2.7.1.11
   ATP + D-fructose 6-phosphate → ADP + D-fructose 1,6-bisphosphate + H+  (cytoplasm)
   Genes: YALI0D16357g and YALI0D16357g
   Evidence: PMID 3007939
   KEGG R00756
   Note: Reaction included due to bidirectional BLAST with S. cerevisiae gene, added by getModelFromHomology

84. glyceraldehyde-3-phosphate dehydrogenase, EC 1.2.1.12
   glyceraldehyde 3-phosphate + NAD + phosphate ⇌ 1,3-bisphospho-D-glycerate + H+ + NADH  (cytoplasm)
   Genes: YALI0C06369g
   Evidence: PMID 3905788
   Note: Reaction included due to orthology and bidirectional BLAST with S. cerevisiae gene, added by getModelFromHomology

85. diphosphoglyceromutase, EC 5.4.2.11
   1,3-bisphospho-D-glycerate ⇌ 2,3-bisphospho-D-glyceric acid + H+  (cytoplasm)
   Genes: YALI0B02728g
   Evidence: PMID 6313356
   KEGG R01662
   Note: Reaction included due to orthology and bidirectional BLAST with S. cerevisiae gene, added by getModelFromHomology

86. phosphoglycerate kinase, EC 2.7.2.3
   1,3-bisphospho-D-glycerate + ADP → 3-phosphoglycerate + ATP  (cytoplasm)
   Genes: YALI0D12400g
   Evidence: PMID 6347186
   KEGG R01512
   Note: Reaction included due to bidirectional BLAST with S. cerevisiae gene, added by getModelFromHomology

87. phosphoglycerate dehydrogenase, EC 1.1.1.399, 1.1.1.95
   3-phosphoglycerate + NAD → 3-phospho-hydroxypyruvate + H+ + NADH  (cytoplasm)
   Genes: YALI0F09966g
   Evidence: PMID 12525494
   KEGG R01513
   Note: Reaction included due to orthology and bidirectional BLAST with S. cerevisiae gene, added by getModelFromHomology

88. phosphoglycerate mutase, EC 5.4.2.11
   3-phosphoglycerate ⇌ 2-phospho-D-glyceric acid  (cytoplasm)
   Genes: YALI0B02728g
   Evidence: PMID 3033435
   KEGG R01518
   Note: Reaction included due to orthology and bidirectional BLAST with S. cerevisiae gene, added by getModelFromHomology

89. enolase, EC 4.2.1.11
   2-phospho-D-glyceric acid ⇌ H2O + phosphoenolpyruvate  (cytoplasm)
   Genes: YALI0F16819g
   Evidence: PMID 7520111
   KEGG R00658
   Note: Reaction included due to orthology and bidirectional BLAST with S. cerevisiae gene, added by getModelFromHomology

90. pyruvate kinase, EC 2.7.1.40
   ADP + H+ + phosphoenolpyruvate → ATP + pyruvate  (cytoplasm)
   Genes: YALI0F09185g
   Evidence: PMID 6185493
   KEGG R00200
   Note: Reaction included due to orthology and bidirectional BLAST with S. cerevisiae gene, added by getModelFromHomology

91. transketolase 1, EC 2.2.1.1
   D-xylulose 5-phosphate + ribose-5-phosphate ⇌ glyceraldehyde 3-phosphate + sedoheptulose 7-phosphate  (cytoplasm)
   Genes: YALI0E06479g
   Evidence: PMID 8268320
   Note: Reaction included due to orthology and bidirectional BLAST with S. cerevisiae gene, added by getModelFromHomology

92. triose-phosphate isomerase, EC 5.3.1.1
   dihydroxyacetone phosphate ⇌ glyceraldehyde 3-phosphate  (cytoplasm)
   Genes: YALI0F05214g
   Evidence: PMID 6759603
   Note: Reaction included due to orthology and bidirectional BLAST with S. cerevisiae gene, added by getModelFromHomology

93. phosphofructokinase (s7p), EC 2.7.1.11
   ATP + sedoheptulose 7-phosphate → ADP + H+ + sedoheptulose 1,7-bisphosphate  (cytoplasm)
   Genes: YALI0D16357g and YALI0D16357g
   KEGG R01843
   Note: Reaction included due to bidirectional BLAST with S. cerevisiae gene, added by getModelFromHomology

94. sedoheptulose bisphosphatase, EC 3.1.3.37
   sedoheptulose 1,7-bisphosphate → phosphate + sedoheptulose 7-phosphate  (cytoplasm)
   Genes: YALI0D09229g
   Evidence: PMID 21663798, 22672422
   KEGG R01845
   Note: Reaction included due to orthology and bidirectional BLAST with S. cerevisiae gene, added by getModelFromHomology

95. Imidazole-glycerol-3-phosphate synthase, EC 2.4.2.-, 4.1.3.-
   5-[(5-phospho-1-deoxy-D-ribulos-1-ylamino)methylideneamino]-1-(5-phospho-D-ribosyl)imidazole-4-carboxamide + L-glutamine → AICAR + D-erythro-1-(imidazol-4-yl)glycerol 3-phosphate + H+ + L-glutamate  (cytoplasm)
   Genes: YALI0C07128g
   KEGG R04558
   Note: Reaction included due to orthology and bidirectional BLAST with S. cerevisiae gene, added by getModelFromHomology

96. imidazoleglycerol-phosphate dehydratase, EC 4.2.1.19
   D-erythro-1-(imidazol-4-yl)glycerol 3-phosphate → 3-(imidazol-4-yl)-2-oxopropyl dihydrogen phosphate + H2O  (cytoplasm)
   Genes: YALI0E33957g
   KEGG R03457
   Note: Reaction included due to orthology and bidirectional BLAST with S. cerevisiae gene, added by getModelFromHomology

97. L-aminoadipate-semialdehyde dehydrogenase (NADPH), EC 1.2.1.31, 1.2.1.95, 2.7.8.7
   ATP + H+ + L-2-aminoadipate + NADPH → AMP + diphosphate + L-allysine + NADP(+)  (cytoplasm)
   Genes: YALI0E06457g and YALI0E09306g
   Evidence: PMID 3928261
   Note: Reaction included due to orthology with S. cerevisiae gene, added by getModelFromHomology

98. 4-hydroxy-L-threonine synthase, EC 4.2.3.1
   H2O + 4-(phosphonooxy)-L-threonine → phosphate + 4-hydroxy-L-threonine  (cytoplasm)
   Genes: YALI0F23221g
   Evidence: PMID 8082795
   KEGG R05086
   Note: Reaction included due to bidirectional BLAST with S. cerevisiae gene, added by getModelFromHomology

99. aspartate kinase, EC 2.7.2.4
   ATP + L-aspartate → 4-phospho-L-aspartate + ADP  (cytoplasm)
   Genes: YALI0D11704g
   Evidence: PMID 9315655
   KEGG R00480
   Note: Reaction included due to orthology and bidirectional BLAST with S. cerevisiae gene, added by getModelFromHomology

100. aspartate-semialdehyde dehydrogenase, EC 1.2.1.11
   4-phospho-L-aspartate + H+ + NADPH → L-aspartate 4-semialdehyde + NADP(+) + phosphate  (cytoplasm)
   Genes: YALI0D13596g
   Evidence: PMID 2570346
   KEGG R02291
   Note: Reaction included due to orthology and bidirectional BLAST with S. cerevisiae gene, added by getModelFromHomology

101. homoserine dehydrogenase (NADH), EC 1.1.1.3
   H+ + L-aspartate 4-semialdehyde + NADH → L-homoserine + NAD  (cytoplasm)
   Genes: YALI0D01089g
   Evidence: PMID 8500624, 11341914
   KEGG R01775
   Note: Reaction included due to orthology and bidirectional BLAST with S. cerevisiae gene, added by getModelFromHomology

102. homoserine kinase, EC 2.7.1.39
   ATP + L-homoserine → ADP + H+ + O-phospho-L-homoserine  (cytoplasm)
   Genes: YALI0F13453g
   Evidence: PMID 8973190
   KEGG R01771
   Note: Reaction included due to orthology and bidirectional BLAST with S. cerevisiae gene, added by getModelFromHomology

103. threonine synthase, EC 4.2.3.1
   H2O + O-phospho-L-homoserine → L-threonine + phosphate  (cytoplasm)
   Genes: YALI0F23221g
   Evidence: PMID 8082795
   KEGG R01466
   Note: Reaction included due to bidirectional BLAST with S. cerevisiae gene, added by getModelFromHomology

104. L-threonine deaminase, EC 4.3.1.17, 4.3.1.19
   L-threonine → 2-oxobutanoate + ammonium  (cytoplasm)
   Genes: YALI0E10307g
   Evidence: PMID 1628804
   Note: Reaction included due to bidirectional BLAST with S. cerevisiae gene, added by getModelFromHomology

105. threonine aldolase, EC 4.1.2.48
   L-threonine → acetaldehyde + L-glycine  (cytoplasm)
   Genes: YALI0A21417g
   Evidence: PMID 9151955
   KEGG R00751
   Note: Reaction included due to orthology and bidirectional BLAST with S. cerevisiae gene, added by getModelFromHomology

106. homoserine dehydrogenase (NADP), EC 1.1.1.3
   H+ + L-aspartate 4-semialdehyde + NADPH → L-homoserine + NADP(+)  (cytoplasm)
   Genes: YALI0D01089g
   Evidence: PMID 8500624
   KEGG R01775
   Note: Reaction included due to orthology and bidirectional BLAST with S. cerevisiae gene, added by getModelFromHomology

107. citrate synthase, EC 2.3.3.1
   acetyl-CoA + H2O + oxaloacetate → citrate + CoA + H+  (mitochondrion)
   Genes: YALI0E00638g or YALI0E02684g
   Evidence: PMID 9140965
   Note: Reaction included due to orthology and bidirectional BLAST with S. cerevisiae gene, added by getModelFromHomology

108. citrate to cis-aconitate(3-), EC 4.2.1.3
   citrate ⇌ cis-aconitate + H2O  (mitochondrion)
   Genes: YALI0D09361g or YALI0E14949g
   Evidence: PMID 21623372
   KEGG R01325

109. cis-aconitate(3-) to isocitrate, EC 4.2.1.3
   cis-aconitate + H2O ⇌ isocitrate  (mitochondrion)
   Genes: YALI0D09361g or YALI0E14949g
   Evidence: PMID 21623372
   KEGG R01900

110. isocitrate dehydrogenase (NAD+), EC 1.1.1.41
   isocitrate + NAD → 2-oxoglutarate + CO2 + NADH  (mitochondrion)
   Genes: YALI0D06303g or (YALI0E05137g and YALI0D06303g) or YALI0E05137g
   Evidence: PMID 1644826
   KEGG R00709

111. citrate to cis-aconitate(3-), cytoplasmic, EC 4.2.1.3
   citrate ⇌ cis-aconitate + H2O  (cytoplasm)
   Genes: YALI0D09361g or YALI0E14949g
   Evidence: PMID 15975908
   KEGG R01325

112. cis-aconitate(3-) to isocitrate, EC 4.2.1.3
   cis-aconitate + H2O ⇌ isocitrate  (cytoplasm)
   Genes: YALI0D09361g or YALI0E14949g
   Evidence: PMID 15975908

113. cysteine synthase, EC 2.5.1.47, 2.5.1.49
   hydrogen sulfide + O-acetyl-L-serine → acetate + H+ + L-cysteine  (cytoplasm)
   Genes: YALI0D25168g
   Evidence: PMID 21623372, 7765825
   KEGG R00897
   Note: Reaction included due to orthology and bidirectional BLAST with S. cerevisiae gene, added by getModelFromHomology

114. glycine hydroxymethyltransferase, EC 2.1.2.1
   L-serine + THF ⇌ 5,10-methylenetetrahydrofolate + H2O + L-glycine  (mitochondrion)
   Genes: YALI0D22484g or YALI0E16346g
   Evidence: PMID 22672422, 8852837
   KEGG R00945

115. homocitrate synthase, EC 2.3.3.14
   2-oxoglutarate + acetyl-CoA + H2O → CoA + H+ + homocitrate  (nucleus)
   Genes: YALI0F31075g
   KEGG R00271
   Note: Reaction included due to orthology and bidirectional BLAST with S. cerevisiae gene, added by getModelFromHomology

116. isocitrate dehydrogenase (NADP+), peroxisomal, EC 1.1.1.42
   isocitrate + NADP(+) → 2-oxoglutarate + CO2 + NADPH  (peroxisome)
   Genes: YALI0F04095g
   Evidence: PMID 9175438
   KEGG R00267
   Note: Reaction included due to orthology and bidirectional BLAST with S. cerevisiae gene, added by getModelFromHomology

117. aspartate transaminase, EC 2.6.1.1
   2-oxoglutarate + L-aspartate ⇌ L-glutamate + oxaloacetate  (peroxisome)
   Genes: YALI0B02178g or YALI0F29337g
   Evidence: PMID 9288922
   KEGG R00355
   Note: Reaction included due to bidirectional BLAST with S. cerevisiae gene, added by getModelFromHomology

118. tyrosine transaminase, EC 2.6.1.1
   3-(4-hydroxyphenyl)pyruvate + L-glutamate → 2-oxoglutarate + L-tyrosine  (peroxisome)
   Genes: YALI0B02178g or YALI0F29337g
   KEGG R00734
   Note: Reaction included due to bidirectional BLAST with S. cerevisiae gene, added by getModelFromHomology

119. L-erythro-4-hydroxyglutamate:2-oxoglutarate aminotransferase, EC 2.6.1.1
   2-oxoglutarate + erythro-4-hydroxy-L-glutamic acid → 4-hydroxy-2-oxoglutarate + L-glutamate  (peroxisome)
   Genes: YALI0B02178g or YALI0F29337g
   Note: Reaction included due to bidirectional BLAST with S. cerevisiae gene, added by getModelFromHomology

120. citrate synthase, peroxisomal, EC 2.3.3.16
   acetyl-CoA + H2O + oxaloacetate → CoA + H+ + citrate  (peroxisome)
   Genes: YALI0E00638g or YALI0E02684g
   Evidence: PMID 10587442
   Note: Reaction included due to bidirectional BLAST with S. cerevisiae gene, added by getModelFromHomology

121. L-allo-threonine aldolase, EC 4.1.2.48
   L-allothreonine → acetaldehyde + L-glycine  (cytoplasm)
   Genes: YALI0A21417g
   Evidence: PMID 9151955
   KEGG R06171
   Note: Reaction included due to orthology and bidirectional BLAST with S. cerevisiae gene, added by getModelFromHomology

122. L-hydroxyproline reductase (NADP), EC 1.5.1.2
   1-pyrroline-3-hydroxy-5-carboxylic acid + 2 H+ + NADPH → L-proline + NADP(+)  (cytoplasm)
   Genes: YALI0B14399g
   KEGG R03293
   Note: Reaction included due to orthology with S. cerevisiae gene, added by getModelFromHomology

123. L-threonine deaminase, EC 4.3.1.19
   L-threonine → 2-oxobutanoate + ammonium  (mitochondrion)
   Genes: YALI0D02497g
   Evidence: PMID 3289762
   Note: Reaction included due to orthology and bidirectional BLAST with S. cerevisiae gene, added by getModelFromHomology

124. O-acetylhomoserine (thiol)-lyase, EC 2.5.1.47, 2.5.1.49
   methanethiol + O-acetyl-L-homoserine → acetate + H+ + L-methionine  (cytoplasm)
   Genes: YALI0D25168g
   Evidence: PMID 15042590
   KEGG R00651
   Note: Reaction included due to orthology and bidirectional BLAST with S. cerevisiae gene, added by getModelFromHomology

125. O-acetylhomoserine (thiol)-lyase, EC 2.5.1.47, 2.5.1.49
   hydrogen sulfide + O-acetyl-L-homoserine → acetate + H+ + L-homocysteine  (cytoplasm)
   Genes: YALI0D25168g
   Evidence: PMID 15042590
   KEGG R01287
   Note: Reaction included due to orthology and bidirectional BLAST with S. cerevisiae gene, added by getModelFromHomology

126. pyrroline-5-carboxylate reductase, EC 1.5.1.2
   1-pyrroline-5-carboxylate + 2 H+ + NADPH → L-proline + NADP(+)  (cytoplasm)
   Genes: YALI0B14399g
   Note: Reaction included due to orthology with S. cerevisiae gene, added by getModelFromHomology

127. ribose-5-phosphate isomerase, EC 5.3.1.6
   D-ribulose 5-phosphate ⇌ ribose-5-phosphate  (cytoplasm)
   Genes: YALI0B06941g
   Evidence: PMID 9763699
   Note: Reaction included due to bidirectional BLAST with S. cerevisiae gene, added by getModelFromHomology

128. phosphoribosylpyrophosphate synthetase, EC 2.7.6.1
   ATP + ribose-5-phosphate → AMP + H+ + PRPP  (cytoplasm)
   Genes: (YALI0E32351g and YALI0B00836g) or (YALI0F25047g and YALI0B13552g)
   Evidence: PMID 10212224
   Note: Reaction included due to orthology and bidirectional BLAST with S. cerevisiae gene, added by getModelFromHomology, manual curated grRules

129. ATP phosphoribosyltransferase, EC 2.4.2.17
   ATP + PRPP → diphosphate + 5-phosphoribosyl-ATP  (cytoplasm)
   Genes: YALI0C05170g
   KEGG R01071
   Note: Reaction included due to bidirectional BLAST with S. cerevisiae gene, added by getModelFromHomology

130. phosphoribosyl-ATP pyrophosphatase, EC 1.1.1.23, 3.5.4.19, 3.6.1.31
   H2O + 5-phosphoribosyl-ATP → diphosphate + H+ + 1-(5-phosphoribosyl)-5'-AMP  (cytoplasm)
   Genes: YALI0A15950g
   KEGG R04035
   Note: Reaction included due to bidirectional BLAST with S. cerevisiae gene, added by getModelFromHomology

131. phosphoribosyl-AMP cyclohydrolase, EC 1.1.1.23, 3.5.4.19, 3.6.1.31
   H2O + 1-(5-phosphoribosyl)-5'-AMP → 1-(5-phospho-D-ribosyl)-5-[(5-phospho-D-ribosylamino)methylideneamino]imidazole-4-carboxamide  (cytoplasm)
   Genes: YALI0A15950g
   Evidence: PMID 7049842
   KEGG R04037
   Note: Reaction included due to bidirectional BLAST with S. cerevisiae gene, added by getModelFromHomology

132. 1-(5-phosphoribosyl)-5-[(5-phosphoribosylamino)methylideneamino)imidazole-4-carboxamide isomerase, EC 5.3.1.16
   1-(5-phospho-D-ribosyl)-5-[(5-phospho-D-ribosylamino)methylideneamino]imidazole-4-carboxamide → 5-[(5-phospho-1-deoxy-D-ribulos-1-ylamino)methylideneamino]-1-(5-phospho-D-ribosyl)imidazole-4-carboxamide  (cytoplasm)
   Genes: YALI0F05192g
   KEGG R04640
   Note: Reaction included due to orthology and bidirectional BLAST with S. cerevisiae gene, added by getModelFromHomology

133. ribulose 5-phosphate 3-epimerase, EC 5.1.3.1
   D-ribulose 5-phosphate ⇌ D-xylulose 5-phosphate  (cytoplasm)
   Genes: YALI0C11880g
   Evidence: PMID 9032985
   KEGG R01529
   Note: Reaction included due to orthology and bidirectional BLAST with S. cerevisiae gene, added by getModelFromHomology

134. raffinose invertase, EC 5.3.1.16
   raffinose → D-fructose + melibiose  (extracellular)
   Genes: YALI0F05192g
   Evidence: PMID 4967422
   Note: Reaction included due to orthology and bidirectional BLAST with S. cerevisiae gene, added by getModelFromHomology

135. arginase, EC 3.5.3.1
   H2O + L-arginine → ornithine + urea  (cytoplasm)
   Genes: YALI0E07535g
   Note: Reaction included due to orthology and bidirectional BLAST with S. cerevisiae gene, added by getModelFromHomology

136. ornithine carbamoyltransferase, EC 2.1.3.3
   carbamoyl phosphate + ornithine → H+ + L-citrulline + phosphate  (cytoplasm)
   Genes: YALI0D14894g
   Note: Reaction included due to orthology and bidirectional BLAST with S. cerevisiae gene, added by getModelFromHomology

137. argininosuccinate synthase, EC 6.3.4.5
   ATP + L-aspartate + L-citrulline ⇌ (N(omega)-L-arginino)succinic acid + AMP + diphosphate + H+  (cytoplasm)
   Evidence: PMID 35347
   KEGG R01954
   Note: Identified by MENECO to produce biomass components

138. argininosuccinate lyase, EC 4.3.2.1
   (N(omega)-L-arginino)succinic acid ⇌ fumarate + L-arginine  (cytoplasm)
   Genes: YALI0D26367g
   KEGG R01086
   Note: Reaction included due to orthology and bidirectional BLAST with S. cerevisiae gene, added by getModelFromHomology